# Monobactam biosynthesis - Mycobacterium sp. MOTT36Y
KEGG pathway mmm00261
Organism: Mycobacterium sp. MOTT36Y (Prokaryotes > Bacteria > Actinomycetota > Mycobacterium)
The steps and any description are KEGG's general ones. This genome's genes are matched to them by orthology.
Class: Metabolism > Biosynthesis of other secondary metabolites

[Reactions]
- L-4-Hydroxyphenylglycine + L-Arginine + L-Serine => Nocardicin G. 5 ATP + 3 L-4-Hydroxyphenylglycine + L-Arginine + L-Serine + H2O <=> 5 AMP + 5 Diphosphate + Nocardicin G + L-4-Hydroxyphenylglycyl-L-arginine (R10880). Catalysed by MbtH protein: W7S_09370.
- L-Aspartate => 4-Phospho-L-aspartate. ATP + L-Aspartate <=> ADP + 4-Phospho-L-aspartate (R00480, EC 2.7.2.4). Catalysed by aspartate kinase: W7S_01700.
- Sulfate => Adenylyl sulfate. ATP + Sulfate <=> Diphosphate + Adenylyl sulfate (R00529, EC 2.7.7.4). Catalysed by bifunctional enzyme CysN/CysC: W7S_06485; sulfate adenylyltransferase subunit 2: W7S_06480; sulfate adenylyltransferase: sat (W7S_06020).
- Pyruvate + L-Aspartate 4-semialdehyde => (2S,4S)-4-Hydroxy-2,3,4,5-tetrahydrodipicolinate. L-Aspartate 4-semialdehyde + Pyruvate <=> (2S,4S)-4-Hydroxy-2,3,4,5-tetrahydrodipicolinate + H2O (R10147, EC 4.3.3.7). Catalysed by 4-hydroxy-tetrahydrodipicolinate synthase: W7S_06935, W7S_16445, W7S_17370.
- (2S,4S)-4-Hydroxy-2,3,4,5-tetrahydrodipicolinate => 2,3,4,5-Tetrahydrodipicolinate. 2,3,4,5-Tetrahydrodipicolinate + NAD+ + H2O <=> (2S,4S)-4-Hydroxy-2,3,4,5-tetrahydrodipicolinate + NADH + H+ (R04198, EC 1.17.1.8). Catalysed by 4-hydroxy-tetrahydrodipicolinate reductase: W7S_17450, W7S_17460.
- (2S,4S)-4-Hydroxy-2,3,4,5-tetrahydrodipicolinate => 2,3,4,5-Tetrahydrodipicolinate. 2,3,4,5-Tetrahydrodipicolinate + NADP+ + H2O <=> (2S,4S)-4-Hydroxy-2,3,4,5-tetrahydrodipicolinate + NADPH + H+ (R04199, EC 1.17.1.8). Catalysed by 4-hydroxy-tetrahydrodipicolinate reductase: W7S_17450, W7S_17460.

[Other genes on the map]
- W7S_01705: aspartate-semialdehyde dehydrogenase [K00133; EC 1.2.1.11]
